sucrose degradation II (sucrose synthase) in an organism or community that the file does not name
Subsystem of MGYG000316747.gff (ParkinsonLab/ChickenGIT_modeling), a genome-scale metabolic model of an organism or community that the file does not name. It holds 9 reactions and 3 genes.

1. alpha-D-Glucose 1-phosphate 1,6-phosphomutase, EC 5.4.2.2, 2.7.5.1
   Glucose-1-phosphate <-> D-glucose-6-phosphate  (cytosol)
   Genes: MGYG000316747_1_72146_73753 or MGYG000316747_1_84647_86158

2. D-glucose-6-phosphate aldose-ketose-isomerase, EC 5.3.1.9
   D-glucose-6-phosphate <-> D-fructose-6-phosphate  (cytosol)
   Genes: MGYG000316747_38_10068_11405

3. beta-D-Glucose 6-phosphate ketol-isomerase, EC 5.3.1.9
   beta-D-Glucose 6-phosphate <-> D-fructose-6-phosphate  (cytosol)
   Genes: MGYG000316747_38_10068_11405

4. alpha-D-Glucose 6-phosphate ketol-isomerase, EC 5.3.1.9
   D-glucose-6-phosphate <-> beta-D-Glucose 6-phosphate  (cytosol)
   Genes: MGYG000316747_38_10068_11405

5. alpha-D-glucose 1,6-phosphomutase, EC 5.4.2.2, 2.7.5.1
   Glucose-1-phosphate <-> beta-D-Glucose 6-phosphate  (cytosol)
   Genes: MGYG000316747_1_72146_73753 or MGYG000316747_1_84647_86158

6. D-Ribose 1,5-phosphomutase, EC 5.4.2.2, 2.7.5.1
   Ribose 1-phosphate <-> ribose-5-phosphate  (cytosol)
   Genes: MGYG000316747_1_72146_73753 or MGYG000316747_1_84647_86158

7. alpha-D-Hexose 1-phosphate 1,6-phosphomutase, EC 5.4.2.2, 2.7.5.1
   alpha-D-Hexose 1-phosphate <-> alpha-D-Hexose 6-phosphate  (cytosol)
   Genes: MGYG000316747_1_72146_73753 or MGYG000316747_1_84647_86158

8. D-Ribose 1,5-phosphomutase, EC 5.4.2.2, 2.7.5.1
   Ribose 1-phosphate <-> alpha-D-Ribose 5-phosphate  (cytosol)
   Genes: MGYG000316747_1_72146_73753 or MGYG000316747_1_84647_86158

9. alpha-D-Glucose 6-phosphate ketol-isomerase, EC 5.3.1.9
   6-O-phosphonato-alpha-D-glucopyranose <-> 6-O-phosphonato-beta-D-fructofuranose  (cytosol)
   Genes: MGYG000316747_38_10068_11405

Genes: MGYG000316747_38_10068_11405, MGYG000316747_1_72146_73753, MGYG000316747_1_84647_86158